One subsystem of AGORA 1.03 Delftia acidovorans SPH-1, a genome-scale metabolic model of Delftia acidovorans SPH-1: 16 reactions and 19 genes.

- D-ribulose 5-phosphate(2-) → 3,4-dihydroxy-2-butanone 4-phosphate + Formate + H+ in the cytosol. 3,4-Dihydroxy-2-butanone-4-phosphate synthase (EC 4.1.99.12), encoded by 398578.3.peg.2459.
- 4-(1-D-Ribitylamino)-5-aminouracil + 3,4-dihydroxy-2-butanone 4-phosphate → 6,7-Dimethyl-8-(1-D-ribityl)lumazine + 2 H2O + phosphate in the cytosol. riboflavin synthase (EC 2.5.1.78, 2.5.1.9), encoded by 398578.3.peg.2458.
- 2 6,7-Dimethyl-8-(1-D-ribityl)lumazine → 4-(1-D-Ribitylamino)-5-aminouracil + Riboflavin in the cytosol. riboflavin synthase (EC 2.5.1.9), encoded by 398578.3.peg.5704.
- H+ + NADH + Riboflavin → NAD+ + Reduced riboflavin in the cytosol. flavin reductase (NAD) (EC 1.5.1.36, 1.5.1.41), encoded by g.1274.peg.3825.
- ATP + Riboflavin → ADP + FMN + H+ in the cytosol. Riboflavin Kinase (EC 2.7.1.26), encoded by 398578.3.peg.5365.
- ATP + FMN + H+ → FAD + Diphosphate in the cytosol. FMN Adenylyltransferase (EC 2.7.7.2), encoded by 398578.3.peg.5365.
- FMN + H+ + NADH → Reduced FMN + NAD+ in the cytosol. FMN reductase (EC 1.5.1.-, 1.5.1.36, 1.5.1.39), encoded by g.1274.peg.943 or g.1274.peg.1229.
- 4 Fe2+ + 4 H+ + O2 → 4 Fe3+ + 2 H2O in the cytosol. Ferroxidase (EC 1.16.3.1), encoded by g.1274.peg.215.
- GTP + 3 H2O → 2,5-Diamino-6-hydroxy-4-(5-phosphoribosylamino)-pyrimidine + Formate + 2 H+ + Diphosphate in the cytosol. GTP cyclohydrolase II, encoded by g.1274.peg.1313.
- 2,5-Diamino-6-hydroxy-4-(5-phosphoribosylamino)-pyrimidine + H2O + H+ → 5-Amino-6-(5-phosphoribosylamino)uracil + Ammonium in the cytosol. diaminohydroxyphosphoribosylaminopyrimidine deaminase, encoded by (g.1274.peg.4959 and g.1274.peg.4959) or (g.1274.peg.1043 or g.1274.peg.511 or g.1274.peg.1985 or g.1274.peg.1279).
- 5-Amino-6-(5-phosphoribosylamino)uracil + H+ + NADPH → 5-Amino-6-(5-phosphoribitylamino)uracil + NADP+ in the cytosol. 5-amino-6-(5-phosphoribosylamino)uracil reductase (EC 1.1.1.193), encoded by 398578.3.peg.5181.
- 5-Amino-6-(5-phosphoribitylamino)uracil + H2O → 4-(1-D-Ribitylamino)-5-aminouracil + phosphate in the cytosol. pyrimidine phosphatase (EC 3.1.3.-, 3.1.3.104), encoded by unknown gene.
- GTP + 3 H2O → 2,5-Diamino-6-(ribosylamino)-4-(3H)-pyrimidinone 5-phosphate + Formate + 2 H+ + Diphosphate in the cytosol. GTP cyclohydrolase II (25drapp) (EC 3.5.4.25), encoded by 398578.3.peg.2459.
- 2,5-Diamino-6-(ribosylamino)-4-(3H)-pyrimidinone 5-phosphate + H2O + H+ → 5-Amino-6-(5-phosphoribosylamino)uracil + Ammonium in the cytosol. diaminohydroxyphosphoribosylaminopryrimidine deaminase (25drapp) (EC 3.5.4.26), encoded by 398578.3.peg.5181.
- ATP + GTP → AMP + Guanosine 3-diphosphate 5-triphosphate + H+ in the cytosol. GTP diphosphokinase (EC 2.7.6.5), encoded by g.1274.peg.2506 or g.1274.peg.1954.
- H2O + NMN → phosphate + N-Ribosylnicotinamide in the cytosol. 5-Nucleotidase (dTMP) (EC 3.1.3.35, 3.1.3.5, 3.1.3.89), encoded by g.1274.peg.5963 or g.1274.peg.5076.

Subsystem: Vitamin B2 metabolism